AGORA2 Bifidobacterium bifidum PRL2010: Exchange/demand reaction
Organism: Bifidobacterium bifidum PRL2010
192 reactions and 110 genes.

reaction | equation | compartment | EC | gene rule | PMID
DM_atp_c_: Demand for ATP, Cytosolic | ATP + H2O → ADP + H+ + phosphate | cytosol | - | - | -
dreplication: DNA replication | → DNA replication | cytosol | - | 702459.6.peg.7 and 702459.6.peg.6 and 702459.6.peg.1400 and 702459.6.peg.1134 and (702459.6.peg.543 or 702459.6.peg.1442) and 702459.6.peg.610 and (702459.6.peg.1447 or 702459.6.peg.931 or 702459.6.peg.291) and 702459.6.peg.636 and 702459.6.peg.1810 and 702459.6.peg.635 and 702459.6.peg.1317 and 702459.6.peg.1812 and 702459.6.peg.1 and 702459.6.peg.1829 and 702459.6.peg.835 and 702459.6.peg.2 and 702459.6.peg.665 and 702459.6.peg.724 and 702459.6.peg.1311 | -
pbiosynthesis: Protein biosynthesis | → Protein biosynthesis | cytosol | - | 702459.6.peg.1559 and 702459.6.peg.1611 and 702459.6.peg.1610 and 702459.6.peg.1615 and 702459.6.peg.1625 and 702459.6.peg.292 and 702459.6.peg.362 and 702459.6.peg.1613 and 702459.6.peg.1623 and 702459.6.peg.1624 and (702459.6.peg.1463 or 702459.6.peg.1386) and 702459.6.peg.1066 and 702459.6.peg.49 and 702459.6.peg.1219 and 702459.6.peg.268 and 702459.6.peg.1358 and 702459.6.peg.1619 and 702459.6.peg.1137 and 702459.6.peg.1120 and 702459.6.peg.1602 and 702459.6.peg.1220 and 702459.6.peg.1750 and 702459.6.peg.1199 and 702459.6.peg.1516 and 702459.6.peg.1608 and 702459.6.peg.667 and 702459.6.peg.704 and 702459.6.peg.1639 and 702459.6.peg.1622 and 702459.6.peg.1922 and 702459.6.peg.1638 and 702459.6.peg.1666 and (702459.6.peg.342 or 702459.6.peg.1384) and 702459.6.peg.631 and 702459.6.peg.632 and (702459.6.peg.369 or 702459.6.peg.1388) and 702459.6.peg.1574 and 702459.6.peg.1603 and 702459.6.peg.1626 and 702459.6.peg.1449 and 702459.6.peg.290 and 702459.6.peg.1618 and 702459.6.peg.1617 and 702459.6.peg.1426 and 702459.6.peg.1359 and 702459.6.peg.1863 and 702459.6.peg.1621 and 702459.6.peg.1616 and 702459.6.peg.1612 and 702459.6.peg.1749 and 702459.6.peg.1609 and 702459.6.peg.703 and 702459.6.peg.844 and 702459.6.peg.218 and 702459.6.peg.1740 and 702459.6.peg.1751 and 702459.6.peg.237 and (702459.6.peg.1385 or 702459.6.peg.1614) and 702459.6.peg.1707 and 702459.6.peg.1627 and 702459.6.peg.1620 and 702459.6.peg.880 and 702459.6.peg.839 and 702459.6.peg.293 and 702459.6.peg.1665 and 702459.6.peg.252 and 702459.6.peg.1628 and 702459.6.peg.394 and (702459.6.peg.1604 or 702459.6.peg.1387) and 702459.6.peg.1649 and 702459.6.peg.355 and 702459.6.peg.1600 and 702459.6.peg.269 | -
rtranscription: RNA transcription | → RNA transcription | cytosol | - | 702459.6.peg.1911 and 702459.6.peg.1318 and 702459.6.peg.1921 and 702459.6.peg.1601 and 702459.6.peg.352 and 702459.6.peg.444 and 702459.6.peg.370 and 702459.6.peg.443 and 702459.6.peg.437 and 702459.6.peg.1593 | -
Boundary reactions, cytosol, leaves the system: 4-Hydroxy-benzyl alcohol; 5-deoxyribose; 5-Methylthio-D-ribose; glycolaldehyde; Hydroquinone; Sodium; cardiolipin (tetraoctadecanoyl, n-C18:0); cardiolipin (14-methyl-hexadecanoyl, anteiso-C17); cardiolipin (15-methyl-hexadecanoyl, iso-C17); 5-Deoxyadenosine; KDO(2)-lipid IV(A) with laurate; teichuronic acid (GlcA + GalNac, 45 repeating unit); [ThiS protein].
Boundary reactions, cytosol, both ways: 4,5-dihydroxy-2,3-pentanedione; Produced biomass; Peptidoglycan polymer (n-1 subunits); Reduced glutathione; Thiocarboxy-[ThiS protein].
Boundary reactions, extracellular space, both ways: (S)-propane-1,2-diol; 4-Aminobenzoate; 5-Aminosalicylic Acid (Mesalamine); 5-Methyltetrahydrofolate; 7-Aminoclonazepam; chenodeoxycholate; protein-linked serine or threonine residue (O-glycosylation site); T antigen (core 1); Tn antigen; 4-Aminobenzoyl-Beta-Alanine; Acetate; Acetaldehyde; N-acetyl-D-galactosamine; N-acetyl-D-glucosamine; N-acetylneuraminate; Adenine; L-alanine; L-alanyl-L-aspartate; L-alanyl-L-glutamine; L-alanyl-L-glutamate; L-alanylglycine; L-alanyl-L-histidine; L-alanyl-L-leucine; L-alanyl-L-threonine; 7-Amino Nitrozepam; L-arabinose; Larch arabinogalactan; Arbutin; L-asparagine; L-aspartate; Biotin; Balsalazide; calcium(2+); Cadmium; cellobiose; L-cysteinylglycine; Chloramphenicol; Cholate; Chloride; Carbon dioxide; Co2+; Core 2; Core 3; Core 4; Core 5; Core 6; Core 7; Core 8; Cu2+; L-cysteine; Cytidine; Clonazepam; glycochenodeoxycholate; 1,4-Dihydroxy-2-naphthoate; Dimethylamine; disialyl-T antigen; Ethanol; F1alpha; Fe2+; Fe3+; Folate; Formate; D-Fructose; L-fucose; Fumarate; D-Galactose; galactitol; D-Glucosamine; glycocholate; D-glucose; D-glucuronate; L-glutamate; Glycine; Glycyl-L-asparagine; Glycyl-L-aspartate; Glycerol; Gly-Cys; Glycyl-L-glutamine; Glycyl-L-glutamate; Glycylleucine; Glycyl-L-methionine; Glycylphenylalanine; Glycylproline; Glycyl-L-tyrosine; GlcNAc-alpha-1,4-Core 1; GlcNAc-alpha-1,4-Core 2; Guanine; proton; Water; Hydrogen sulfide; Hg2+; L-histidine; Hypoxanthine; L-isoleucine; Chicory inulin; potassium; Kestose (2 fru, 1 glc inulin-type fructo-oligosaccharide); Kestopentaose (4 fru, 1 glc inulin-type fructo-oligosaccharide); Kestotetraose (3 fru, 1 glc inulin-type fructo-oligosaccharide); L-lactate; Lactulose; Lactose; L-leucine; L-lysine; Maltose; Maltohexaose; maltotriose; D-Mannose; mannotriose (beta-1,4); Melibiose; D-Methionine; L-methionine; L-methionyl-L-alanine; L-Methionine Sulfoxide; magnesium; Mn2+; D-Mannitol; Menaquinone 7; Sodium; Nicotinate; Nitrosochloramphenicol; Neoprontosil; Ammonium; Nitrazepam, Benzalin, Neozepam; O2; octadecanoate (n-C18:0); Olsalazine; Orotate; oxalate(2-); Lead; L-phenylalanine; hydrogenphosphate; (R)-Pantothenate; Diphosphate; L-proline; Prontosil; Pyridoxamine; Pyridoxal; Pyridoxine; R406; R788 (Fostamatinib); D-ribose; Riboflavin; L-Rhamnose; sialyl-T antigen; sialyl-Tn antigen; Salicin; Sulfanilamide; D-glucitol; L-serine.
Boundary reactions, extracellular space, both ways: Siroheme; sulfate; Sulfasalazine; Stachyose; Succinate; Sucrose; Sulfapyridine; 1,2,4-Triaminobenzene; Taurine; taurocholate; taurochenodeoxycholate; Thiamin; L-threonine; Trehalose; L-tryptophan; L-tyrosine; L-valine; Xanthine; aldehydo-D-xylose; Zinc.